Organism: Bacteroides clarus YIT 12056
Category: Metabolite Pathway / Metabolic
Propagated by homology from SMP0000851

## Description
E. coli lipid A is synthesized on the cytoplasmic surface of the inner membrane. Starting with either the fructose 6-phosphate produced by glycolysis and pyruvate dehydrogenase or obtained from the interaction with D-fructose interacting with a mannose PTS permease. Fructose 6-phosphate interacts with L-glutamine through a D-fructose-6-phosphate aminotransferase resulting into a L-glutamic acid and a glucosamine 6-phosphate. The latter compound is isomerized through a phosphoglucosamine mutase resulting a glucosamine 1-phosphate. This compound is acetylated, interacting with acetyl-CoA through a bifunctional protein glmU resulting in a Coenzyme A, hydrogen ion and N-acetyl-glucosamine 1-phosphate. The latter interacts with UTP and hydrogen ion through the bifunctional protein glmU resulting in a pyrophosphate and a UDP-N-acetylglucosamine. UDP-N-acetylglucosamine iinteracts with (3R)-3-hydroxymyristoyl-[acp] through an UDP-N-acetylglucosamine acyltransferase resulting in a holo-[acp] and a UDP-3-O[(3R)-3-hydroxymyristoyl]-N-acetyl-alpha-D-glucosamine. The latter continues and reacts with water through UDP-3-O-acyl-N-acetylglucosamine deacetylase resulting in an acetic acid and UDP-3-O-(3-hydroxymyristoyl)-α-D-glucosamine. The latter compound interacts with (3R)-3-hydroxymyristoyl-[acp] through UDP-3-O-(R-3-hydroxymyristoyl)-glucosamine N-acyltransferase releasing a hydrogen ion, a holo-acp and UDP-2-N,3-O-bis[(3R)-3-hydroxytetradecanoyl]-α-D-glucosamine. The latter compound is hydrolase by interacting with water and a UDP-2,3-diacylglucosamine hydrolase resulting in UMP, hydrogen ion and 2,3-bis[(3R)-3-hydroxymyristoyl]-α-D-glucosaminyl 1-phosphate. The latter interacts with a UDP-2-N,3-O-bis[(3R)-3-hydroxytetradecanoyl]-α-D-glucosamine through a lipid A disaccharide synthase resulting in a release of UDP, hydrogen ion and a lipid A disaccharide. The lipid A disaccharide is phosphorylated by an ATP mediated tetraacyldisaccharide 4'-kinase resulting in the release of hydrogen ion and lipid IVA. A D-ribulose 5-phosphate is isomerized with D-arabinose 5-phosphate isomerase 2 resulting in a D-arabinose 5-phosphate. D-arabinose 5-phosphate interacts with water and phosphoenolpyruvic acid through a 3-deoxy-D-manno-octulosonate 8-phosphate synthase resulting in the release of phosphate and 3-deoxy-D-manno-octulosonate 8-phosphate. This compound interacts with water through a 3-deoxy-D-manno-octulosonate 8-phosphate phosphatase thus releasing a phosphate and a 3-deoxy-D-manno-octulosonate. The latter compound interacts with CTP through a 3-deoxy-D-manno-octulosonate cytidylyltransferase resulting in a pyrophosphate and CMP-3-deoxy-α-D-manno-octulosonate. CMP-3-deoxy-α-D-manno-octulosonate and lipid IVA interact with each other through a KDO transferase resulting in CMP, hydrogen ion and alpha-Kdo-(2-->6)-lipid IVA. The latter compound reacts with CMP-3-deoxy-α-D-manno-octulosonate through a KDO transferase resulting in a CMP, hydrogen ion, and a a-Kdo-(2->4)-a-Kdo-(2->6)-lipid IVA. The latter compound can either react with a palmitoleoyl-acp through a palmitoleoyl acyltransferase resulting in the release of a holo-acyl carriere protein and a Kdo2-palmitoleoyl-lipid IVa which in turn reacts with a myristoyl-acp through a myristoyl-acp dependent acyltransferase resulting in a release of a holo-acp and a Kdo2-lipid A, cold adapted, or it can interact with a dodecanoyl-[acp] lauroyl acyltransferase resulting in a holo-[acp] and a (KDO)2-(lauroyl)-lipid IVA. The latter compound reacts with a myristoyl-[acp] through a myristoyl-acyl carrier protein (ACP)-dependent acyltransferase resulting in a holo-[acp], (KDO)2-lipid A. The latter compound reacts with ADP-L-glycero-beta-D-manno-heptose through ADP-heptose:LPS heptosyltransferase I resulting hydrogen ion, ADP, heptosyl-KDO2-lipid A. The latter compound interacts with ADP-L-glycero-beta-D-manno-heptose through ADP-heptose:LPS heptosyltransferase II resulting in ADP, hydrogen ion and (heptosyl)2-Kdo2-lipid A. The latter compound UDP-glucose interacts with (heptosyl)2-Kdo2-lipid A resulting in UDP, hydrogen ion and glucosyl-(heptosyl)2-Kdo2-lipid A. Glucosyl-(heptosyl)2-Kdo2-lipid A (Escherichia coli) is phosphorylated through an ATP-mediated lipopolysaccharide core heptose (I) kinase resulting in ADP, hydrogen ion and glucosyl-(heptosyl)2-Kdo2-lipid A-phosphate. The latter compound interacts with ADP-L-glycero-beta-D-manno-heptose through a lipopolysaccharide core heptosyl transferase III resulting in ADP, hydrogen ion, and glucosyl-(heptosyl)3-Kdo2-lipid A-phosphate. The latter compound is phosphorylated through an ATP-driven lipopolysaccharide core heptose (II) kinase resulting in ADP, hydrogen ion and glucosyl-(heptosyl)3-Kdo2-lipid A-bisphosphate. The latter compound interacts with UDP-alpha-D-galactose through a UDP-D-galactose:(glucosyl)lipopolysaccharide-1,6-D-galactosyltransferase resulting in a UDP, a hydrogen ion and a galactosyl-glucosyl-(heptosyl)3-Kdo2-lipid A-bisphosphate. The latter compound interacts with UDP-glucose through a (glucosyl)LPS α-1,3-glucosyltransferase resulting in a hydrogen ion, a UDP and galactosyl-(glucosyl)2-(heptosyl)3-Kdo2-lipid A-bisphosphate. This compound then interacts with UDP-glucose through a UDP-glucose:(glucosyl)LPS α-1,2-glucosyltransferase resulting in UDP, a hydrogen ion and galactosyl-(glucosyl)3-(heptosyl)3-Kdo2-lipid A-bisphosphate. This compound then interacts with ADP-L-glycero-beta-D-manno-heptose through a lipopolysaccharide core biosynthesis; heptosyl transferase IV; probably hexose transferase resulting in a Lipid A-core. A lipid A-core is then exported into the periplasmic space by a lipopolysaccharide ABC transporter. The lipid A-core is then flipped to the outer surface of the inner membrane by the ATP-binding cassette (ABC) transporter, MsbA. An additional integral membrane protein, YhjD, has recently been implicated in LPS export across the IM. The smallest LPS derivative that supports viability in E. coli is lipid IVA. However, it requires mutations in either MsbA or YhjD, to suppress the normally lethal consequence of an incomplete lipid A . Recent studies with deletion mutants implicate the periplasmic protein LptA, the cytosolic protein LptB, and the IM proteins LptC, LptF, and LptG in the subsequent transport of nascent LPS to the outer membrane (OM), where the LptD/LptE complex flips LPS to the outer surface.

Pathway: Lipopolysaccharide Biosynthesis (SMP0401757)